Arabinogalactan biosynthesis - Mycobacterium - Bifidobacterium animalis RH
KEGG pathway banm00572
Organism: Bifidobacterium animalis RH (Prokaryotes > Bacteria > Actinomycetota > Bifidobacterium)
Genes are placed on KEGG's reference pathway by orthology. The organism may not use every step.
Class: Metabolism > Glycan biosynthesis and metabolism

[Galactofuranan biosynthesis, decaprenyl phosphate + UDP-GlcNAc (+ dTDP-Rha/UDP-Galf) => GL-5 (module M00888, partly present)]
Step 1: Decaprenol phosphate + UDP-N-acetyl-D-glucosamine => GlcNAc-pyrophosphoryldecaprenol. UDP-N-acetyl-D-glucosamine + Decaprenol phosphate <=> UMP + GlcNAc-pyrophosphoryldecaprenol (R12075, EC 2.7.8.35). Catalysed by UDP-GlcNAc:undecaprenyl-phosphate/decaprenyl-phosphate GlcNAc-1-phosphate transferase: EN10_02685.
Step 2: GlcNAc-pyrophosphoryldecaprenol + dTDP-L-rhamnose => Rhamnosyl-N-acetyl-glucosaminyl-decaprenyl diphosphate. Reaction R12077. No gene is listed for this step.
Step 3: Rhamnosyl-N-acetyl-glucosaminyl-decaprenyl diphosphate + UDP-alpha-D-galactofuranose => Glycolipid 3. UDP-alpha-D-galactofuranose + Rhamnosyl-N-acetyl-glucosaminyl-decaprenyl diphosphate <=> UDP + Glycolipid 3 (R12078, EC 2.4.1.287). Catalysed by rhamnopyranosyl-N-acetylglucosaminyl-diphospho-decaprenol beta-1,3/1,4-galactofuranosyltransferase: EN10_07640.
Step 4: Glycolipid 3 => Glycolipid 4. UDP-alpha-D-galactofuranose + Glycolipid 3 <=> UDP + Glycolipid 4 (R12079, EC 2.4.1.287). Catalysed by rhamnopyranosyl-N-acetylglucosaminyl-diphospho-decaprenol beta-1,3/1,4-galactofuranosyltransferase: EN10_07640.
Step 5: Glycolipid 4 => Glycolipid 5. UDP-alpha-D-galactofuranose + Glycolipid 4 <=> UDP + Glycolipid 5 (R12080, EC 2.4.1.288). Catalysed by galactofuranosylgalactofuranosylrhamnosyl-N-acetylglucosaminyl-diphospho-decaprenol beta-1,5/1,6-galactofuranosyltransferase: EN10_07660.
